EMBL GEMs Enterobacter hormaechei subsp steigerwaltii DSM 16691: genome-scale metabolic model of Enterobacter hormaechei subsp steigerwaltii DSM 16691
Built automatically with CarveMe from the RefSeq genome (Machado et al. 2018, PMID 30192979).

The model has 2702 reactions, 1702 metabolites and 1457 genes. Metabolites by compartment: cytosol 946, periplasm 424, extracellular space 332.
The model file names no subsystems; reactions are grouped by the subsystem or pathway that their identifiers have in BiGG, VMH, KEGG or MetaCyc, so a group may be only a fragment of its pathway.

Subsystems (reactions, genes):
- Exchange and demand reactions: 330, 0
- Transport, Inner Membrane: 310, 271
- Transport, Outer Membrane Porin: 273, 20
- Glycerophospholipid metabolism: 223, 23
- Cofactor and Prosthetic Group Biosynthesis: 186, 185
- Alternate Carbon Metabolism: 158, 171
- Nucleotide Salvage Pathway: 136, 95
- Cell Envelope Biosynthesis: 135, 55
- Transport: 119, 188
- Inorganic Ion Transport and Metabolism: 74, 72
- Membrane Lipid Metabolism: 64, 35
- Lipopolysaccharide Biosynthesis / Recycling: 61, 50
- Transport, extracellular: 60, 51
- Oxidative Phosphorylation: 51, 75
- Arginine and proline metabolism: 43, 45
- Transport, Outer Membrane: 42, 36
- Murein Recycling: 35, 35
- Purine and Pyrimidine Biosynthesis: 24, 23
- Glycolysis / Gluconeogenesis: 24, 42
- Tyrosine, Tryptophan, and Phenylalanine Metabolism: 21, 26
- Methionine Metabolism: 17, 18
- Valine, leucine, and isoleucine metabolism: 16, 23
- Reactions with no subsystem: 16, 14
- Citric Acid Cycle: 15, 26
- Threonine and Lysine Metabolism: 15, 20
- Cysteine Metabolism: 14, 30
- Histidine metabolism: 14, 16
- Pyruvate metabolism: 13, 26
- Pentose phosphate pathway: 13, 16
- Glycine and Serine Metabolism: 12, 17
- Murein Biosynthesis: 12, 11
- Folate Metabolism: 9, 11
- 4 hydroxyphenylacetate catabolism: 8, 14
- Nitrogen metabolism: 8, 6
- Alanine and Aspartate Metabolism: 8, 16
- Anaplerotic Reactions: 8, 9
- Carbohydrates and related molecules: 7, 3
- Methylglyoxal Metabolism: 6, 10
- Lysine metabolism: 6, 5
- Starch and sucrose metabolism: 6, 6
- Glutamate metabolism: 5, 6
- Aromatic Compounds Degradation, B Ketoadipate pathway: 4, 1
- Butanoate metabolism: 4, 4
- Fatty Acid Metabolism: 4, 5
- Aromatic Acid Breakdown: 3, 14
- Glycerolipid metabolism: 3, 6
- ATP-driven transport: 3, 13
- Fructose and mannose metabolism: 3, 4
- Membrane bioenergetics: 3, 2
- Glycine, serine, alanine, and threonine metabolism: 3, 3
- Glyoxylate Metabolism: 3, 4
- NAD Metabolism: 3, 3
- Phenylalanine metabolism: 3, 6
- Pentose and glucuronate interconversions: 3, 5
- Sulfur metabolism: 2, 4
- Glycine, serine and threonine metabolism: 2, 3
- Aromatic Compounds Degradation, Toluene Pathway: 2, 1
- Nucleotide Metabolism: 2, 2
- Secondary transporters: 2, 2
- Phosphate and sulfur: 2, 1
- Putative Transporters: 2, 2
- Glyoxylate and dicarboxylate metabolism: 2, 4
- Tyrosine metabolism: 2, 4
- Oxidoreduction of electron transfer metabolites: 2, 14
- Biomass and maintenance functions: 2, 4
- Amino Acid Metabolism: 2, 2
- Respiration: 2, 2
- Aromatic Compound degradation: 2, 1
- Benzoate degradation: 1, 2
- Urea cycle and metabolism of amino groups: 1, 2
- Carbohydrate Metabolism: 1, 1
- Fatty Acid Degradation: 1, 1
- Vitamins and Cofactor Biosynthesis: 1, 1
- Propanoate metabolism: 1, 1
- Redox Metabolism: 1, 2
- ARG transport: 1, 1
- Alternate Carbon and Nitrogen source, Amines and Polyamines Metabolism: 1, 2
- Other Amino Acid Metabolism: 1, 3
- Phenylacetyl-CoA pathway: 1, 3
- Wood Ljungadhl Pathway: 1, 1
- Energy Metabolism: 1, 0
- Iron uptake and metabolism: 1, 3
- Glutathione metabolism: 1, 1
- Central Metabolism: 1, 2
- Polyprenyl Metabolism: 1, 1
- Inositol phosphate metabolism: 1, 0
- 1 2 Propanediol Catabolism: 1, 0
- Inositol Metabolism: 1, 1
- Other: 1, 0
- Pyrimidine metabolism: 1, 2
- Nitrite metabolism: 1, 1
- ORN transport: 1, 4
- Vitamin B6 metabolism: 1, 1
- Raffinose Metabolism: 1, 1
- Alternate Carbon source: 1, 0
- PEP-dependent transporter: 1, 5
- SUCC transport: 1, 1
- FUM transport: 1, 2
- Cofactor and Prosthetic Group Metabolism: 1, 5
- Thiamine metabolism: 1, 0
- Tryptophan metabolism: 1, 4
- UREA CYCLE: 1, 3
- Transport, ABC system: 1, 5

Biomass reaction Biomass reaction: 0.000215957 10-Formyltetrahydrofolate + 0.497466 L-Alanine + 0.000215957 S-Adenosyl-L-methionine + 0.286451 L-Arginine + 0.233442 L-Asparagine + 0.233442 L-Aspartate + 52.4155 ATP + 0.00504062 Calcium + 0.00504062 Chloride + 0.000557809 Coenzyme A + 9.68419e-05 Co2+ + 0.129292 CTP + 0.000686609 Cu2+ + 0.0886878 L-Cysteine + 0.0253397 DATP + 0.0261638 DCTP + 0.0261638 DGTP + 0.0253397 DTTP + 0.000215957 Flavin adenine dinucleotide oxidized + 0.00650293 Fe2+ + 0.00756142 Fe3+ + 0.254849 L-Glutamine + 0.254849 L-Glutamate + 0.59329 Glycine + 0.208303 GTP + 47.0666 H2O + 0.0917461 L-Histidine + 0.281354 L-Isoleucine + 0.189029 Potassium + 0.436303 L-Leucine + 0.332324 L-Lysine + 0.148832 L-Methionine + 0.00840103 Magnesium + 0.000215957 5,10-Methylenetetrahydrofolate + 0.000669178 Mn2+ + 9.68419e-05 Menaquinol 8 + 0.00177318 Nicotinamide adenine dinucleotide + 0.000432883 Nicotinamide adenine dinucleotide phosphate + 0.179414 L-Phenylalanine + 0.214074 L-Proline + 0.000215957 Pyridoxal 5'-phosphate + 0.000215957 Riboflavin + 0.208977 L-Serine + 0.004201 Sulfate + 0.000215957 5,6,7,8-Tetrahydrofolate + 0.000215957 Thiamine diphosphate + 0.245675 L-Threonine + 0.0550478 L-Tryptophan + 0.133541 L-Tyrosine + 0.0968419 Undecaprenyl-diphospho-N-acetylmuramoyl-(N-acetylglucosamine)-L-ala-D-glu-meso-2,6-diaminopimeloyl-D-ala-D-ala + 0.139553 UTP + 0.409798 L-Valine + 0.000330231 Zinc => 52.2462 ADP + 52.2462 H+ + 52.242 Phosphate + 0.749462 Diphosphate